One subsystem of YT_bin_39_pep (JianfengLiu1/Biohydrogen_GEMs_iMeta), a genome-scale metabolic model of an organism or community that the file does not name: 81 reactions and 26 genes.
The model file names no subsystems; reactions are grouped by the subsystem or pathway that their identifiers have in BiGG, VMH, KEGG or MetaCyc, so a group may be only a fragment of its pathway.

- 1,2-Diacyl-sn-glycerol (didodecanoyl, n-C12:0) [periplasm] => 1,2-Diacyl-sn-glycerol (didodecanoyl, n-C12:0) [cytosol]. 1,2 diacylglycerol transport via flipping (periplasm to cytoplasm, n-C12:0), no gene assigned.
- 1,2-Diacyl-sn-glycerol (ditetradecanoyl, n-C14:0) [periplasm] => 1,2-Diacyl-sn-glycerol (ditetradecanoyl, n-C14:0) [cytosol]. 1,2 diacylglycerol transport via flipping (periplasm to cytoplasm, n-C14:0), no gene assigned.
- 2-dodecanoyl-sn-glycerol 3-phosphate [periplasm] => 2-dodecanoyl-sn-glycerol 3-phosphate [cytosol]. 2-Acyl-sn-glycero-3-phosphatidate (n-C12:0) transporter via facilitated diffusion (periplasm), no gene assigned.
- 2-Acyl-sn-glycero-3-phosphoethanolamine (n-C12:0) [periplasm] => 2-Acyl-sn-glycero-3-phosphoethanolamine (n-C12:0) [cytosol]. 2-Acyl-sn-glycero-3-phosphoethanolamine (n-C12:0) transporter via facilitated diffusion (periplasm), no gene assigned.
- 2-Acyl-sn-glycero-3-phosphoethanolamine (n-C14:0) [periplasm] => 2-Acyl-sn-glycero-3-phosphoethanolamine (n-C14:0) [cytosol]. 2-Acyl-sn-glycero-3-phosphoethanolamine (n-C14:0) transporter via facilitated diffusion (periplasm), no gene assigned.
- 2-Acyl-sn-glycero-3-phosphoethanolamine (n-C14:1) [periplasm] => 2-Acyl-sn-glycero-3-phosphoethanolamine (n-C14:1) [cytosol]. 2-Acyl-sn-glycero-3-phosphoethanolamine (n-C14:1) transporter via facilitated diffusion (periplasm), no gene assigned.
- 2-Acyl-sn-glycero-3-phosphoethanolamine (n-C16:0) [periplasm] => 2-Acyl-sn-glycero-3-phosphoethanolamine (n-C16:0) [cytosol]. 2-Acyl-sn-glycero-3-phosphoethanolamine (n-C16:0) transporter via facilitated diffusion (periplasm), no gene assigned.
- 2-Acyl-sn-glycero-3-phosphoethanolamine (n-C16:1) [periplasm] => 2-Acyl-sn-glycero-3-phosphoethanolamine (n-C16:1) [cytosol]. 2-Acyl-sn-glycero-3-phosphoethanolamine (n-C16:1) transporter via facilitated diffusion (periplasm), no gene assigned.
- 2-Acyl-sn-glycero-3-phosphoethanolamine (n-C18:0) [periplasm] => 2-Acyl-sn-glycero-3-phosphoethanolamine (n-C18:0) [cytosol]. 2-Acyl-sn-glycero-3-phosphoethanolamine (n-C18:0) transporter via facilitated diffusion (periplasm), no gene assigned.
- 2-Acyl-sn-glycero-3-phosphoethanolamine (n-C18:1) [periplasm] => 2-Acyl-sn-glycero-3-phosphoethanolamine (n-C18:1) [cytosol]. 2-Acyl-sn-glycero-3-phosphoethanolamine (n-C18:1) transporter via facilitated diffusion (periplasm), no gene assigned.
- 2-Acyl-sn-glycero-3-phosphoglycerol (n-C12:0) [periplasm] => 2-Acyl-sn-glycero-3-phosphoglycerol (n-C12:0) [cytosol]. 2-Acyl-sn-glycero-3-phosphoglycerol (n-C12:0) transporter via facilitated diffusion (periplasm), no gene assigned.
- 2-Acyl-sn-glycero-3-phosphoglycerol (n-C14:0) [periplasm] => 2-Acyl-sn-glycero-3-phosphoglycerol (n-C14:0) [cytosol]. 2-Acyl-sn-glycero-3-phosphoglycerol (n-C14:0) transporter via facilitated diffusion (periplasm), no gene assigned.
- 2-Acyl-sn-glycero-3-phosphoglycerol (n-C14:1) [periplasm] => 2-Acyl-sn-glycero-3-phosphoglycerol (n-C14:1) [cytosol]. 2-Acyl-sn-glycero-3-phosphoglycerol (n-C14:1) transporter via facilitated diffusion (periplasm), no gene assigned.
- 2-Acyl-sn-glycero-3-phosphoglycerol (n-C16:0) [periplasm] => 2-Acyl-sn-glycero-3-phosphoglycerol (n-C16:0) [cytosol]. 2-Acyl-sn-glycero-3-phosphoglycerol (n-C16:0) transporter via facilitated diffusion (periplasm), no gene assigned.
- 2-Acyl-sn-glycero-3-phosphoglycerol (n-C16:1) [periplasm] => 2-Acyl-sn-glycero-3-phosphoglycerol (n-C16:1) [cytosol]. 2-Acyl-sn-glycero-3-phosphoglycerol (n-C16:1) transporter via facilitated diffusion (periplasm), no gene assigned.
- 2-Acyl-sn-glycero-3-phosphoglycerol (n-C18:0) [periplasm] => 2-Acyl-sn-glycero-3-phosphoglycerol (n-C18:0) [cytosol]. 2-Acyl-sn-glycero-3-phosphoglycerol (n-C18:0) transporter via facilitated diffusion (periplasm), no gene assigned.
- 2-Acyl-sn-glycero-3-phosphoglycerol (n-C18:1) [periplasm] => 2-Acyl-sn-glycero-3-phosphoglycerol (n-C18:1) [cytosol]. 2-Acyl-sn-glycero-3-phosphoglycerol (n-C18:1) transporter via facilitated diffusion (periplasm), no gene assigned.
- D-Alanyl-D-alanine [periplasm] + ATP [cytosol] + H2O [cytosol] => ADP [cytosol] + D-Alanyl-D-alanine [cytosol] + H+ [cytosol] + Phosphate [cytosol]. D-alanyl-D-alanine (DalaDala) transport via ABC system (periplasm), encoded by YT_bin_39_GM000932 or YT_bin_39_GM000933 or (YT_bin_39_GM000932 and YT_bin_39_GM000933) or (YT_bin_39_GM000932 and YT_bin_39_GM000933 and YT_bin_39_GM001398).
- Arsenite [cytosol] + Sodium [periplasm] => Arsenite [periplasm] + Sodium [cytosol]. Arsenite transporter via sodium antiport (periplasm), encoded by YT_bin_39_GM001909.
- ATP [cytosol] + Calcium [periplasm] + H2O [cytosol] => ADP [cytosol] + Calcium [cytosol] + H+ [cytosol] + Phosphate [cytosol]. Calcium transport via ABC system (periplasm) (EC 3.6.3.8), encoded by YT_bin_39_GM000214.
- Cadmium [cytosol] + H+ [periplasm] + Potassium [periplasm] => Cadmium [periplasm] + H+ [cytosol] + Potassium [cytosol]. Cadmium (Cd+2) transport out via proton antiport (periplasm), encoded by YT_bin_39_GM000605 or (YT_bin_39_GM000598 and YT_bin_39_GM000599 and YT_bin_39_GM000601).
- ATP [cytosol] + Cys Gly [periplasm] + H2O [cytosol] => ADP [cytosol] + Cys Gly [cytosol] + H+ [cytosol] + Phosphate [cytosol]. L-Cysteinylglycine (Cys-Gly) transport via ABC system (periplasm), encoded by YT_bin_39_GM000932 or YT_bin_39_GM000933 or (YT_bin_39_GM000932 and YT_bin_39_GM000933) or (YT_bin_39_GM000932 and YT_bin_39_GM000933 and YT_bin_39_GM001398).
- CO2 [periplasm] <=> CO2 [cytosol]. CO2 transporter via diffusion (periplasm), spontaneous (no gene).
- Co2+ [cytosol] + H+ [periplasm] + Potassium [periplasm] => Co2+ [periplasm] + H+ [cytosol] + Potassium [cytosol]. Cobalt transport out via proton antiporter (periplasm), encoded by YT_bin_39_GM000605 or (YT_bin_39_GM000598 and YT_bin_39_GM000599 and YT_bin_39_GM000601).
- ATP [cytosol] + Copper [periplasm] + H2O [cytosol] => ADP [cytosol] + Copper [cytosol] + H+ [cytosol] + Phosphate [cytosol]. Copper transport via ABC system (periplasm) (EC 3.6.3.4), encoded by YT_bin_39_GM000319.
- Cytidine [periplasm] + H+ [periplasm] => Cytidine [cytosol] + H+ [cytosol]. Cytidine transport in via proton symport (periplasm), no gene assigned.
- Carbon monoxide [periplasm] <=> Carbon monoxide [cytosol]. Co transport via diffusion (periplasm to cytosol), spontaneous (no gene).
- D-Galactose [periplasm] + H+ [periplasm] => D-Galactose [cytosol] + H+ [cytosol]. D-galactose transport in via proton symport (periplasm), no gene assigned.
- D-Gluconate [periplasm] + H+ [periplasm] => D-Gluconate [cytosol] + H+ [cytosol]. D-gluconate transport via proton symport, reversible (periplasm), encoded by YT_bin_39_GM000675.
- ATP [cytosol] + L-Glutamate [periplasm] + H2O [cytosol] => ADP [cytosol] + L-Glutamate [cytosol] + H+ [cytosol] + Phosphate [cytosol]. L-glutamate transport via ABC system (periplasm) (EC 3.6.3.21), encoded by YT_bin_39_GM000160.
- L-Glutamate [periplasm] + H+ [periplasm] => L-Glutamate [cytosol] + H+ [cytosol]. L-glutamate transport via proton symport, reversible (periplasm), encoded by YT_bin_39_GM001401.
- L-Glutamate [periplasm] + Sodium [periplasm] => L-Glutamate [cytosol] + Sodium [cytosol]. Na+/glutamate symport (periplasm), encoded by YT_bin_39_GM001401.
- Glycerol [cytosol] <=> Glycerol [periplasm]. Glycerol transport via channel (periplasm), spontaneous (no gene).
- H2O [periplasm] <=> H2O [cytosol]. H2O transport via diffusion (periplasm), spontaneous (no gene).
- Hydrogen [periplasm] <=> Hydrogen [cytosol]. Hydrogen transport diffusion (periplasm), encoded by YT_bin_39_GM000966 (can also be spontaneous).
- H+ [periplasm] + Lactose [cytosol] => H+ [cytosol] + Lactose [periplasm]. Lactose transport via proton aniport (periplasm), no gene assigned.
- Methanol [periplasm] <=> Methanol [cytosol]. Methanol reversible transport via diffusion (periplasm), spontaneous (no gene).
- Manganese [cytosol] => Manganese [periplasm]. Manganese transport in via permease (no H+), encoded by YT_bin_39_GM002044.
- H+ [periplasm] + Ammonium [cytosol] => H+ [cytosol] + Ammonium [periplasm]. Ammonia transport out via proton antiport, encoded by YT_bin_39_GM001370.
- H+ [periplasm] + Potassium [periplasm] + Nickel [cytosol] => H+ [cytosol] + Potassium [cytosol] + Nickel [periplasm]. Nickel transport out via antiport (periplasm), encoded by YT_bin_39_GM000605 or (YT_bin_39_GM000598 and YT_bin_39_GM000599 and YT_bin_39_GM000601).
- Formate [cytosol] + Oxalate [periplasm] <=> Formate [periplasm] + Oxalate [cytosol]. Oxalate:Formate antiporter (periplasm), encoded by YT_bin_39_GM001295.
- ATP [cytosol] + H2O [cytosol] + 1,2-didodecanoyl-sn-glycerol 3-phosphate [cytosol] => ADP [cytosol] + H+ [cytosol] + 1,2-didodecanoyl-sn-glycerol 3-phosphate [periplasm] + Phosphate [cytosol]. Phosphatidate transport via ABC system (n-C12:0, periplasm), encoded by YT_bin_39_GM001890.
- ATP [cytosol] + H2O [cytosol] + 1,2-ditetradecanoyl-sn-glycerol 3-phosphate [cytosol] => ADP [cytosol] + H+ [cytosol] + 1,2-ditetradecanoyl-sn-glycerol 3-phosphate [periplasm] + Phosphate [cytosol]. Phosphatidate transport via ABC system (n-C14:0, periplasm), encoded by YT_bin_39_GM001890.
- ATP [cytosol] + H2O [cytosol] + Phosphatidylethanolamine (didodecanoyl, n-C12:0) [cytosol] => ADP [cytosol] + H+ [cytosol] + Phosphatidylethanolamine (didodecanoyl, n-C12:0) [periplasm] + Phosphate [cytosol]. Phosphatidylethanolamine transport via ABC system (n-C12:0, periplasm), encoded by YT_bin_39_GM001890.
- ATP [cytosol] + H2O [cytosol] + Phosphatidylethanolamine (ditetradecanoyl, n-C14:0) [cytosol] => ADP [cytosol] + H+ [cytosol] + Phosphatidylethanolamine (ditetradecanoyl, n-C14:0) [periplasm] + Phosphate [cytosol]. Phosphatidylethanolamine transport via ABC system (n-C14:0, periplasm), encoded by YT_bin_39_GM001890.
- ATP [cytosol] + H2O [cytosol] + Phosphatidylethanolamine (ditetradec-7-enoyl, n-C14:1) [cytosol] => ADP [cytosol] + H+ [cytosol] + Phosphatidylethanolamine (ditetradec-7-enoyl, n-C14:1) [periplasm] + Phosphate [cytosol]. Phosphatidylethanolamine transport via ABC system (n-C14:1, periplasm), encoded by YT_bin_39_GM001890.
- ATP [cytosol] + H2O [cytosol] + Phosphatidylethanolamine (dihexadecanoyl, n-C16:0) [cytosol] => ADP [cytosol] + H+ [cytosol] + Phosphatidylethanolamine (dihexadecanoyl, n-C16:0) [periplasm] + Phosphate [cytosol]. Phosphatidylethanolamine transport via ABC system (n-C16:0, periplasm), encoded by YT_bin_39_GM001890.
- ATP [cytosol] + H2O [cytosol] + Phosphatidylethanolamine (dihexadec-9enoyl, n-C16:1) [cytosol] => ADP [cytosol] + H+ [cytosol] + Phosphatidylethanolamine (dihexadec-9enoyl, n-C16:1) [periplasm] + Phosphate [cytosol]. Phosphatidylethanolamine transport via ABC system (n-C16:1, periplasm), encoded by YT_bin_39_GM001890.
- ATP [cytosol] + H2O [cytosol] + Phosphatidylethanolamine (dioctadecanoyl, n-C18:0) [cytosol] => ADP [cytosol] + H+ [cytosol] + Phosphatidylethanolamine (dioctadecanoyl, n-C18:0) [periplasm] + Phosphate [cytosol]. Phosphatidylethanolamine transport via ABC system (n-C18:0, periplasm), encoded by YT_bin_39_GM001890.
- ATP [cytosol] + H2O [cytosol] + Phosphatidylethanolamine (dioctadec-11-enoyl, n-C18:1) [cytosol] => ADP [cytosol] + H+ [cytosol] + Phosphatidylethanolamine (dioctadec-11-enoyl, n-C18:1) [periplasm] + Phosphate [cytosol]. Phosphatidylethanolamine transport via ABC system (n-C18:1, periplasm), encoded by YT_bin_39_GM001890.
- ATP [cytosol] + H2O [cytosol] + Phosphatidylglycerol (didodecanoyl, n-C12:0) [cytosol] => ADP [cytosol] + H+ [cytosol] + Phosphatidylglycerol (didodecanoyl, n-C12:0) [periplasm] + Phosphate [cytosol]. Phosphatidylglycerol transport via ABC system (n-C12:0, periplasm), encoded by YT_bin_39_GM001890.
- ATP [cytosol] + H2O [cytosol] + Phosphatidylglycerol (ditetradecanoyl, n-C14:0) [cytosol] => ADP [cytosol] + H+ [cytosol] + Phosphatidylglycerol (ditetradecanoyl, n-C14:0) [periplasm] + Phosphate [cytosol]. Phosphatidylglycerol transport via ABC system (n-C14:0, periplasm), encoded by YT_bin_39_GM001890.
- ATP [cytosol] + H2O [cytosol] + Phosphatidylglycerol (ditetradec-7-enoyl, n-C14:1) [cytosol] => ADP [cytosol] + H+ [cytosol] + Phosphatidylglycerol (ditetradec-7-enoyl, n-C14:1) [periplasm] + Phosphate [cytosol]. Phosphatidylglycerol transport via ABC system (n-C14:1, periplasm), encoded by YT_bin_39_GM001890.
- ATP [cytosol] + H2O [cytosol] + Phosphatidylglycerol (dihexadecanoyl, n-C16:0) [cytosol] => ADP [cytosol] + H+ [cytosol] + Phosphatidylglycerol (dihexadecanoyl, n-C16:0) [periplasm] + Phosphate [cytosol]. Phosphatidylglycerol transport via ABC system (n-C16:0, periplasm), encoded by YT_bin_39_GM001890.
- ATP [cytosol] + H2O [cytosol] + Phosphatidylglycerol (dihexadec-9-enoyl, n-C16:1) [cytosol] => ADP [cytosol] + H+ [cytosol] + Phosphatidylglycerol (dihexadec-9-enoyl, n-C16:1) [periplasm] + Phosphate [cytosol]. Phosphatidylglycerol transport via ABC system (n-C16:1, periplasm), encoded by YT_bin_39_GM001890.
- ATP [cytosol] + H2O [cytosol] + Phosphatidylglycerol (dioctadecanoyl, n-C18:0) [cytosol] => ADP [cytosol] + H+ [cytosol] + Phosphatidylglycerol (dioctadecanoyl, n-C18:0) [periplasm] + Phosphate [cytosol]. Phosphatidylglycerol transport via ABC system (n-C18:0, periplasm), encoded by YT_bin_39_GM001890.
- ATP [cytosol] + H2O [cytosol] + Phosphatidylglycerol (dioctadec-11-enoyl, n-C18:1) [cytosol] => ADP [cytosol] + H+ [cytosol] + Phosphatidylglycerol (dioctadec-11-enoyl, n-C18:1) [periplasm] + Phosphate [cytosol]. Phosphatidylglycerol transport via ABC system (n-C18:1, periplasm), encoded by YT_bin_39_GM001890.
- ATP [cytosol] + H2O [cytosol] + Phosphatidylglycerophosphate (didodecanoyl, n-C12:0) [cytosol] => ADP [cytosol] + H+ [cytosol] + Phosphatidylglycerophosphate (didodecanoyl, n-C12:0) [periplasm] + Phosphate [cytosol]. Phosphatidylglycerophosphate transport via ABC system (n-C12:0, periplasm), encoded by YT_bin_39_GM001890.
- ATP [cytosol] + H2O [cytosol] + Phosphatidylglycerophosphate (ditetradecanoyl, n-C14:0) [cytosol] => ADP [cytosol] + H+ [cytosol] + Phosphatidylglycerophosphate (ditetradecanoyl, n-C14:0) [periplasm] + Phosphate [cytosol]. Phosphatidylglycerophosphate transport via ABC system (n-C14:0, periplasm), encoded by YT_bin_39_GM001890.
- 3 Sodium [periplasm] + Phosphate [periplasm] => 3 Sodium [cytosol] + Phosphate [cytosol]. Phosphate transport in via three Na+ symporter (periplasm), encoded by YT_bin_39_GM001976.
- H2O [cytosol] + Diphosphate [cytosol] => H+ [periplasm] + 2 Phosphate [cytosol]. Inorganic diphosphatase (one proton translocation) (periplasm) (EC 3.6.1.1), encoded by YT_bin_39_GM001534.
- ATP [cytosol] + H2O [cytosol] + L-Prolinylglycine [periplasm] => ADP [cytosol] + H+ [cytosol] + Phosphate [cytosol] + L-Prolinylglycine [cytosol]. L-Prolinylglycine (Pro-Gly) transport via ABC system (periplasm), encoded by YT_bin_39_GM000932 or YT_bin_39_GM000933 or (YT_bin_39_GM000932 and YT_bin_39_GM000933) or (YT_bin_39_GM000932 and YT_bin_39_GM000933 and YT_bin_39_GM001398).
- ATP [cytosol] + H2O [cytosol] + Putrescine [periplasm] => ADP [cytosol] + H+ [cytosol] + Phosphate [cytosol] + Putrescine [cytosol]. Putrescine transport via ABC system (periplasm) (EC 3.6.3.31), encoded by YT_bin_39_GM000160.
- 3 hydroxy cis myristol 7 en [periplasm] <=> 3 hydroxy cis myristol 7 en [cytosol]. R 3 Hydroxy acid transport diffusion C141   periplasm, no gene assigned.
- ATP [cytosol] + H2O [cytosol] + Sulfite [periplasm] => ADP [cytosol] + H+ [cytosol] + Phosphate [cytosol] + Sulfite [cytosol]. Sulfite transport via ABC system (periplasm), encoded by (YT_bin_39_GM000160 and YT_bin_39_GM001642) or (YT_bin_39_GM001641 and YT_bin_39_GM001642 and YT_bin_39_GM001643 and YT_bin_39_GM001644).
- Sodium [periplasm] + Sulfate [periplasm] => Sodium [cytosol] + Sulfate [cytosol]. Sulfate transport via sodium symport, encoded by YT_bin_39_GM001974.
- ATP [cytosol] + H2O [cytosol] + Spermidine [periplasm] => ADP [cytosol] + H+ [cytosol] + Phosphate [cytosol] + Spermidine [cytosol]. Spermidine transport via ABC system (periplasm) (EC 3.6.3.31), encoded by YT_bin_39_GM000160.
- H+ [periplasm] + L-Xylulose [periplasm] => H+ [cytosol] + L-Xylulose [cytosol]. L-xylulose transport in via proton symport (periplasm), encoded by YT_bin_39_GM001401.
- H+ [periplasm] + Potassium [periplasm] + Zinc [cytosol] => H+ [cytosol] + Potassium [cytosol] + Zinc [periplasm]. Zinc transport out via antiport (periplasm), encoded by YT_bin_39_GM000605 or (YT_bin_39_GM000598 and YT_bin_39_GM000599 and YT_bin_39_GM000601).
- Arsenate [periplasm] + H+ [periplasm] => Arsenate [cytosol] + H+ [cytosol]. Arsenate reversible transport via symport (periplasm), no gene assigned.
- Arsenate [cytosol] + Sodium [periplasm] => Arsenate [periplasm] + Sodium [cytosol]. Arsenate transporter via sodium antiport (periplasm), encoded by YT_bin_39_GM001909.
- ATP [cytosol] + Chromate [periplasm] + H2O [cytosol] => ADP [cytosol] + Chromate [cytosol] + H+ [cytosol] + Phosphate [cytosol]. Chromate transport via ABC system (periplasm), encoded by (YT_bin_39_GM000160 and YT_bin_39_GM001642) or (YT_bin_39_GM001641 and YT_bin_39_GM001642 and YT_bin_39_GM001643 and YT_bin_39_GM001644).
- Chromate [cytosol] + H+ [periplasm] => Chromate [periplasm] + H+ [cytosol]. Chromate transport out via proton antiport (cytoplasm to periplasm), no gene assigned.
- Fe2+ [periplasm] + GTP [cytosol] + H2O [cytosol] => Fe2+ [cytosol] + GDP [cytosol] + H+ [cytosol] + Phosphate [cytosol]. Iron (II) transport via ABC system (GTP) (periplasm), no gene assigned.
- Fe2+ [cytosol] + H+ [periplasm] + Potassium [periplasm] => Fe2+ [periplasm] + H+ [cytosol] + Potassium [cytosol]. Iron(II) transport out via antiport (periplasm), encoded by YT_bin_39_GM000605 or (YT_bin_39_GM000598 and YT_bin_39_GM000599 and YT_bin_39_GM000601).
- ATP [cytosol] + Reduced glutathione [cytosol] + H2O [cytosol] => ADP [cytosol] + Reduced glutathione [periplasm] + H+ [cytosol] + Phosphate [cytosol]. Glutathione export via ABC system (cytoplasm to periplasm), no gene assigned.
- ATP [cytosol] + Reduced glutathione [periplasm] + H2O [cytosol] => ADP [cytosol] + Reduced glutathione [cytosol] + H+ [cytosol] + Phosphate [cytosol]. Reduced glutathione via ABC system (periplasm), encoded by YT_bin_39_GM000935 and YT_bin_39_GM001398.
- ATP [cytosol] + H2O [cytosol] + L-Leucine [periplasm] => ADP [cytosol] + H+ [cytosol] + L-Leucine [cytosol] + Phosphate [cytosol]. L-leucine transport via ABC system (periplasm), encoded by YT_bin_39_GM000160.
- H+ [periplasm] + L-Leucine [cytosol] => H+ [cytosol] + L-Leucine [periplasm]. L-leucine transport out via proton antiport (periplasm), no gene assigned.
- ATP [cytosol] + H2O [cytosol] + L-Valine [periplasm] => ADP [cytosol] + H+ [cytosol] + Phosphate [cytosol] + L-Valine [cytosol]. L-valine transport via ABC system (periplasm), encoded by YT_bin_39_GM000160.
- H+ [periplasm] + L-Valine [cytosol] => H+ [cytosol] + L-Valine [periplasm]. L-valine transport out via proton antiport (periplasm), no gene assigned.

Genes: YT_bin_39_GM000932, YT_bin_39_GM000933, YT_bin_39_GM001398, YT_bin_39_GM001909, YT_bin_39_GM000214, YT_bin_39_GM000605, YT_bin_39_GM000598, YT_bin_39_GM000599, YT_bin_39_GM000601, YT_bin_39_GM000160, YT_bin_39_GM001642, YT_bin_39_GM001641, YT_bin_39_GM001643, YT_bin_39_GM001644, YT_bin_39_GM000319, YT_bin_39_GM000675, YT_bin_39_GM001401, YT_bin_39_GM000935, YT_bin_39_GM000966, YT_bin_39_GM002044, YT_bin_39_GM001370, YT_bin_39_GM001295, YT_bin_39_GM001890, YT_bin_39_GM001976, YT_bin_39_GM001534, YT_bin_39_GM001974

Subsystem: Transport, Inner Membrane